Phenylalanine, tyrosine and tryptophan biosynthesis in Pseudomonas aeruginosa
Subsystem of Pseudomonas_aeruginosa_X9820_SEED_model (liaochen1988/Source_code_for_Pseudomonas_Metabolomics_Paper), a genome-scale metabolic model of Pseudomonas aeruginosa. It holds 20 reactions and 27 genes.
The model file names no subsystems; reactions are grouped by the subsystem or pathway that their identifiers have in BiGG, VMH, KEGG or MetaCyc, so a group may be only a fragment of its pathway.

- ATP + Shikimate <-> ADP + H+ + 3-phosphoshikimate in the cytosol_0. ATP:shikimate 3-phosphotransferase (EC 2.7.1.71), encoded by fig|287.6627.peg.5455.
- 3-phosphoshikimate + Phosphoenolpyruvate -> Phosphate + 5-O--1-Carboxyvinyl-3-phosphoshikimate in the cytosol_0. Phosphoenolpyruvate 3 phosphoshikimate 5 O 1 carboxyvinyl transferase (EC 2.5.1.19), encoded by unknown gene.
- 5-O--1-Carboxyvinyl-3-phosphoshikimate -> Phosphate + Chorismate in the cytosol_0. 5 O 1 Carboxyvinyl 3 phosphoshikimate phosphate lyase chorismate forming (EC 4.2.3.5), encoded by fig|287.6627.peg.3581.
- L-Glutamine + Chorismate -> Pyruvate + L-Glutamate + H+ + Anthranilate in the cytosol_0. Chorismate pyruvate-lyase (amino-accepting) (EC 4.1.3.27), encoded by (fig|287.6627.peg.661 and fig|287.6627.peg.635) or fig|287.6627.peg.4526.
- Anthranilate + PRPP -> PPi + H+ + N-5-phosphoribosyl-anthranilate in the cytosol_0. N 5 Phospho D ribosylanthranilate pyrophosphate phosphoribosyl transferase (EC 2.4.2.18), encoded by fig|287.6627.peg.662.
- N-5-phosphoribosyl-anthranilate <-> 1-(2-carboxyphenylamino)-1-deoxyribulose 5-phosphate in the cytosol_0. N-(5-Phospho-beta-D-ribosyl)anthranilate ketol-isomerase (EC 5.3.1.24), encoded by fig|287.6627.peg.1880.
- H+ + 1-(2-carboxyphenylamino)-1-deoxyribulose 5-phosphate -> H2O + CO2 + Indoleglycerol phosphate in the cytosol_0. 1 2 Carboxyphenylamino 1 deoxy D ribulose 5 phosphate carboxy lyasecyclizing (EC 4.1.1.48), encoded by fig|287.6627.peg.663.
- Indoleglycerol phosphate <-> Glyceraldehyde3-phosphate + indol in the cytosol_0. 1S 2R 1 C indol 3 ylglycerol 3 phosphate D glyceraldehyde 3 phosphate lyase (EC 4.1.2.8, 4.2.1.20), encoded by (fig|287.6627.peg.37 and fig|287.6627.peg.36) or fig|287.6627.peg.5667.
- L-Serine + indol -> H2O + L-Tryptophan in the cytosol_0. L serine hydro lyase adding indole L tryptophan forming (EC 4.2.1.122, 4.2.1.20), encoded by (fig|287.6627.peg.36 and fig|287.6627.peg.37) or fig|287.6627.peg.5667.
- Chorismate -> Prephenate in the cytosol_0. Chorismate pyruvatemutase (EC 5.4.99.5), encoded by fig|287.6627.peg.5606.
- NAD + Prephenate -> NADH + CO2 + p-hydroxyphenylpyruvate in the cytosol_0. Prephenate:NAD+ oxidoreductase(decarboxylating) (EC 1.3.1.12), encoded by fig|287.6627.peg.1832.
- NADP + Prephenate -> NADPH + CO2 + p-hydroxyphenylpyruvate in the cytosol_0. Prephenate:NADP+ oxidoreductase(decarboxylating) (EC 1.3.1.13), encoded by fig|287.6627.peg.1832.
- H+ + Prephenate -> H2O + CO2 + Phenylpyruvate in the cytosol_0. prephenate hydro lyase decarboxylating phenylpyruvate forming (EC 4.2.1.51, 4.2.1.91), encoded by fig|287.6627.peg.1830 or fig|287.6627.peg.1496.
- Oxaloacetate + Pretyrosine <-> L-Aspartate + Prephenate in the cytosol_0. L arogenate 2 oxoglutarate aminotransferase (EC 2.6.1.57, 2.6.1.78), encoded by fig|287.6627.peg.1854 or fig|287.6627.peg.2581 or fig|287.6627.peg.1831 or fig|287.6627.peg.4417.
- NH3 + Chorismate -> H2O + Pyruvate + H+ + Anthranilate in the cytosol_0. chorismate pyruvate lyase amino accepting anthranilate forming (EC 4.1.3.27), encoded by (fig|287.6627.peg.661 and fig|287.6627.peg.635) or fig|287.6627.peg.4526.
- NADP + Shikimate <-> NADPH + H+ + 3-Dehydroshikimate in the cytosol_0. Shikimate NADP 3 oxidoreductase (EC 1.1.1.25, 1.1.1.282), encoded by fig|287.6627.peg.25 or fig|287.6627.peg.251.
- H+ + Pretyrosine -> H2O + CO2 + L-Phenylalanine in the cytosol_0. L arogenate hydro lyase decarboxylating L phenylalanine forming (EC 4.2.1.51, 4.2.1.91), encoded by fig|287.6627.peg.1496.
- H2O + Phosphoenolpyruvate + D-Erythrose4-phosphate -> Phosphate + DAHP in the cytosol_0. Phosphoenolpyruvate D erythrose 4 phosphate C 1 carboxyvinyltransferase phosphate hydrolysing 2 carboxy 2 oxoethyl forming (EC 2.5.1.54, 4.1.2.15), encoded by (fig|287.6627.peg.3509 or fig|287.6627.peg.2061) and fig|287.6627.peg.2165 and unknown gene.
- DAHP -> Phosphate + 5-Dehydroquinate in the cytosol_0. 2 Dehydro 3 deoxy D arabino heptonate 7 phosphate phosphate lyase cyclyzing (EC 4.2.3.4), encoded by fig|287.6627.peg.5454.
- 5-Dehydroquinate -> H2O + 3-Dehydroshikimate in the cytosol_0. 3-Dehydroquinate hydro-lyase (EC 4.2.1.10), encoded by fig|287.6627.peg.5255 or fig|287.6627.peg.252.

Genes: fig|287.6627.peg.37, fig|287.6627.peg.36, fig|287.6627.peg.5667, fig|287.6627.peg.5455, fig|287.6627.peg.1832, fig|287.6627.peg.5454, fig|287.6627.peg.661, fig|287.6627.peg.635, fig|287.6627.peg.4526, fig|287.6627.peg.5606, fig|287.6627.peg.25, fig|287.6627.peg.251, fig|287.6627.peg.1830, fig|287.6627.peg.1496, fig|287.6627.peg.3581, fig|287.6627.peg.1854, fig|287.6627.peg.2581, fig|287.6627.peg.1831, fig|287.6627.peg.4417, fig|287.6627.peg.1880, fig|287.6627.peg.662, fig|287.6627.peg.5255, fig|287.6627.peg.252, fig|287.6627.peg.3509, fig|287.6627.peg.2061, fig|287.6627.peg.2165, fig|287.6627.peg.663